# Biosynthesis of unsaturated fatty acids - Legionella pneumophila Lens (serogroup 1)
KEGG pathway lpf01040
Organism: Legionella pneumophila Lens (serogroup 1) (Prokaryotes > Bacteria > other Gammaproteobacteria > Legionella)
The steps and any description are KEGG's general ones. This genome's genes are matched to them by orthology.
Class: Metabolism > Lipid metabolism

Reactions
Palmitoyl-CoA => Hexadecanoic acid. Palmitoyl-CoA + H2O <=> CoA + Hexadecanoic acid (R01274, EC 3.1.2.-). Catalysed by acyl-CoA thioesterase: lpl2745.
Stearoyl-CoA => Oleoyl-CoA. Stearoyl-CoA + 2 Ferrocytochrome b5 + Oxygen + 2 H+ <=> Oleoyl-CoA + 2 Ferricytochrome b5 + 2 H2O (R02222, EC 1.14.19.1). Catalysed by stearoyl-CoA desaturase (Delta-9 desaturase): lpl0303, lpl0601, lpl0168.
Palmitoyl-CoA => Palmitoleoyl-CoA. Palmitoyl-CoA + 2 Ferrocytochrome b5 + Oxygen + 2 H+ <=> Palmitoleoyl-CoA + 2 Ferricytochrome b5 + 2 H2O (R12173, EC 1.14.19.1). Catalysed by stearoyl-CoA desaturase (Delta-9 desaturase): lpl0303, lpl0601, lpl0168.
